Steroid hormone biosynthesis in Campylobacter jejuni subsp. doylei
Subsystem of 32021.6 (emmamglass/Bacterial_Pathogens_GENRE_Database), a genome-scale metabolic model of Campylobacter jejuni subsp. doylei. It holds 8 reactions and 1 gene.
The model file names no subsystems; reactions are grouped by the subsystem or pathway that their identifiers have in BiGG, VMH, KEGG or MetaCyc, so a group may be only a fragment of its pathway.
Gene identifiers with a prefix, such as halc:EY643_04910, appear to be sequence matches in KEGG and can belong to other species.

1. 11-Deoxycortisol delta5-delat4-isomerase, EC 1.1.1.145, 5.3.3.1
   Cortodoxone + NADH + H+ <-> 17alpha,21-Dihydroxypregnenolone + NAD  (cytosol)
   Genes: halc:EY643_04910

2. 3Beta-Hydroxyandrost-5-En-17-One:Nad+ 3-Oxidoreductase/Delta5-Delta-4 Isomerase, EC 1.1.1.145, 5.3.3.1
   DHA + NAD <-> NADH + H+ + Androstenedione  (cytosol)
   Genes: halc:EY643_04910

3. Testosterone delta5-delat4-isomerase, EC 1.1.1.145, 5.3.3.1
   Testosterone + NADH + H+ <-> Androstenediol + NAD  (cytosol)
   Genes: halc:EY643_04910

4. 16alpha-Hydroxyandrost-4-ene-3,17-dione delta5-delat4-isomerase, EC 1.1.1.145, 5.3.3.1
   4-Androsten-16alpha-ol-3,17-dione + NADH + H+ <-> 16alpha-Hydroxydehydroepiandrosterone + NAD  (cytosol)
   Genes: halc:EY643_04910

5. Pregnenolone:NAD+ 3-oxidoreductase, EC 1.1.1.145, 5.3.3.1
   Pregnenolone + NAD <-> Progesterone + NADH + H+  (cytosol)
   Genes: halc:EY643_04910

6. Cortisol delta5-delat4-isomerase, EC 1.1.1.145, 5.3.3.1
   Cortisol + NADH + H+ <-> 11beta,17alpha,21-Trihydroxypregnenolone + NAD  (cytosol)
   Genes: halc:EY643_04910

7. 21-Hydroxypregnenolone:NAD+ 3-oxidoreductase, EC 1.1.1.145, 5.3.3.1
   21-Hydroxypregnenolone + NAD <-> DOC + NADH + H+  (cytosol)
   Genes: halc:EY643_04910

8. 17alpha-Hydroxypregnenolone:NAD+ 3-oxidoreductase, EC 1.1.1.145, 5.3.3.1
   17alpha-Hydroxypregnenolone + NAD <-> 17alpha-Hydroxyprogesterone + NADH + H+  (cytosol)
   Genes: halc:EY643_04910